Path2Models BMID000000141570: C5-Branched dibasic acid metabolism
Organism: Methylobacterium nodulans (strain ORS2060 / LMG 21967)
8 reactions and 22 genes.
The model assigns no subsystems; reactions are grouped by the KEGG pathway of their KEGG reaction, so a group may be only a fragment of its pathway. Arrows are two-way because the pipeline did not curate directions.

- H2O + citraconate(2-) ⇌ D-erythro-3-methylmalate(2-) in the intracellular. R03898 (EC 4.2.1.35), encoded by Mnod_0041 or Mnod_1416 or Mnod_2261 or Mnod_3061 or Mnod_3062.
- NADH(2-) + CO(2) + 2-oxobutanoate ⇌ D-erythro-3-methylmalate(2-) + NAD(+) in the intracellular. (2R,3S)-3-methylmalate:NAD+ oxidoreductase (EC 1.1.1.85, 1.1.1.n5), encoded by Mnod_2259 or Mnod_7390.
- H2O + citraconate(2-) ⇌ D-citramalate(2-) in the intracellular. (R)-2-Methylmalate hydro-lyase (EC 4.2.1.35), encoded by Mnod_0041 or Mnod_1416 or Mnod_2261 or Mnod_3061 or Mnod_3062.
- H(+) + 2 pyruvate ⇌ CO(2) + 2-acetyllactate in the intracellular. pyruvate:pyruvate acetaldehydetransferase (decarboxylating) (EC 2.2.1.6, 4.1.3.18), encoded by Mnod_1264 or Mnod_2852 or Mnod_3747 or Mnod_5446 or Mnod_5448 or Mnod_6728 or Mnod_8307 or Mnod_8567 or MetaCyc_GCZK_3787_MONOMER or MetaCyc_GCZK_5503_MONOMER.
- H2O + mesaconyl-C1-CoA ⇌ (2R,3S)-β-methylmalyl-CoA in the intracellular. R05076, encoded by Mnod_3627.
- glyoxylate + propionyl-CoA(4-) ⇌ (2R,3S)-β-methylmalyl-CoA in the intracellular. L-erythro-3-Methylmalyl-CoA glyoxylate-lyase (propanoyl-CoA-forming) (EC 4.1.3.24), encoded by Mnod_7119 or Mnod_7178.
- CoA + itaconate(2-) + ATP ⇌ itaconyl-CoA(5-) + ADP + phosphate in the intracellular. Itaconate:CoA ligase (ADP-forming) (EC 6.2.1.5), encoded by Mnod_1124 or Mnod_1125.
- acetyl-CoA(4-) + pyruvate ⇌ (3S)-citramalyl-CoA(5-) in the intracellular. (3S)-citramalyl-CoA pyruvate-lyase (acetyl-CoA-forming) (EC 4.1.3.22, 4.1.3.24, 4.1.3.25), encoded by Mnod_7119 or Mnod_7178.

Genes: Mnod_0041, Mnod_1416, Mnod_2261, Mnod_3061, Mnod_3062, Mnod_2259, Mnod_7390, Mnod_1264, Mnod_2852, Mnod_3747, Mnod_5446, Mnod_5448, Mnod_6728, Mnod_8307, Mnod_8567, MetaCyc_GCZK_3787_MONOMER, MetaCyc_GCZK_5503_MONOMER, Mnod_3627, Mnod_1124, Mnod_1125, Mnod_7119, Mnod_7178